One subsystem of Shewanella_sediminis_HAW-EB3_SEED_model (yw595/SEED), a genome-scale metabolic model of Shewanella sediminis: 4 reactions and 3 genes.

1. sedoheptulose 7-phosphate isomerase, EC 5.-.-.-
   Sedoheptulose7-phosphate ⇌ D-Glycero-D-manno-heptose7-phosphate  (cytosol)
   Genes: peg.4523

2. D-glycero-D-manno-heptose 7-phosphate kinase, EC 2.7.-.-
   ATP + D-Glycero-D-manno-heptose7-phosphate ⇌ ADP + D-Glycero-D-manno-heptose1-7-bisphosphate  (cytosol)
   Genes: peg.4055

3. D-glycero-D-manno-heptose 1,7-bisphosphate phosphatase, EC 3.1.-.-
   H2O + D-Glycero-D-manno-heptose1-7-bisphosphate → Phosphate + H+ + D-Glycero-D-manno-heptose1-phosphate  (cytosol)
   Genes: peg.1904

4. D-glycero-D-manno-hepose 1-phosphate adenyltransferase, EC 2.7.-.-
   ATP + D-Glycero-D-manno-heptose1-phosphate ⇌ PPi + ADP-D-glycero-D-manno-heptose  (cytosol)
   Genes: peg.4055

Subsystem: LOS core oligosaccharide biosynthesis